Leaf129 (apachecolab/GEM-Generation-Pipeline), a genome-scale metabolic model of an organism or community that the file does not name: subsystems with one or two reactions

Tropane, piperidine and pyridine alkaloid biosynthesis
1. AAPSAS, EC 1.2.1.31, 1.4.1.18
   H_2O + H+ + 2,3,4,5-Tetrahydropyridine-2-carboxylate ⇌ L 2 Aminoadipate 6 semialdehyde  (cytosol)
   Genes: none (spontaneous)

Beta-Alanine metabolism
1. Aminobutyraldehyde dehydrogenase, EC 1.2.1.-, 1.2.1.19, 1.2.1.3
   4-Aminobutanal + H_2O + NAD+ → 4-Aminobutanoate + 2 H+ + NADH  (cytosol)
   Genes: WP_049860062.1 or WP_056844550.1 or WP_056844788.1
2. Nalpha-(beta-alanyl)-L-histidine hydrolase IR
   L-Carnosine + H_2O → Beta-Alanine + L-Histidine  (cytosol)

Selenoamino acid metabolism
1. Selenate adenylyltransferase, EC 2.7.7.4
   ATP + H+ + Selenate → Adenylylselenate + Diphosphate  (cytosol)
   Genes: WP_056845033.1 and WP_056845034.1
2. Adenylyl-selenate kinase, EC 2.7.1.25
   Adenylylselenate + ATP → 3'-Phosphoadenylylselenate + ADP + H+  (cytosol)
   Genes: WP_056845033.1 and WP_056845034.1

Methane metabolism
1. Aldehyde dehydrogenase  formaldehyde  NAD, EC 1.2.1.46
   Formaldehyde + H_2O + NAD+ → Formate + 2 H+ + NADH  (cytosol)
   Genes: WP_043191307.1 or WP_056842239.1
2. Formaldehyde dehydrogenase, EC 1.1.1.284
   Hydroxymethylglutathione + NAD+ ⇌ S-Formylglutathione + H+ + NADH  (cytosol)
   Genes: WP_043185129.1

beta-Alanine metabolism
1. B alanine pyruvate aminotransferase, EC 2.6.1.18
   Beta-Alanine + Pyruvate ⇌ L-Alanine + Malonate semialdehyde  (cytosol)
   Genes: WP_056844306.1

D-alanine metabolism
1. D amino acid oxidase, EC 1.4.3.19, 1.4.3.3
   D-Alanine + H_2O + O_2 → Hydrogen peroxide + Ammonium + Pyruvate  (cytosol)
   Genes: WP_056842745.1

Biosynthesis of siderophore group nonribosomal peptides
1. Isochorismatase, EC 3.3.2.1
   H_2O + Isochorismate → 2,3-Dihydro-2,3-dihydroxybenzoate + Pyruvate  (cytosol)
   Genes: WP_056845189.1 or WP_201782771.1
2. 2,3-dihydro-2,3-dihydroxybenzoate dehydrogenase, EC 1.3.1.28
   2,3-Dihydro-2,3-dihydroxybenzoate + NAD+ ⇌ 2,3-Dihydroxybenzoate + H+ + NADH  (cytosol)
   Genes: WP_056842641.1 or WP_056842922.1 or WP_056843017.1

tRNA Charging
1. Glutamyl-tRNA reductase, EC 1.2.1.70
   L-Glutamyl-tRNA(Glu) + H+ + NADPH → L-Glutamate 1-semialdehyde + NADP+ + TRNA (Glu)  (cytosol)
   Genes: WP_049861186.1
2. Glutamyl-tRNA synthetase, EC 6.1.1.17, 6.1.1.24
   ATP + L-Glutamate + TRNA (Glu) → AMP + L-Glutamyl-tRNA(Glu) + Diphosphate  (cytosol)
   Genes: WP_056843319.1 or WP_056845251.1

Tetrahydrobiopterin metabolism
1. GTP cyclohydrolase I, EC 3.5.4.16
   GTP + H_2O → 2-Amino-4-hydroxy-6-(erythro-1,2,3-trihydroxypropyl)dihydropteridine triphosphate + Formate + H+  (cytosol)
   Genes: WP_043185450.1

Squalene and cholesterol synthesis
1. Isopentenyl-diphosphate D-isomerase, EC 5.3.3.2
   Isopentenyl diphosphate ⇌ Dimethylallyl diphosphate  (cytosol)
   Genes: WP_056842245.1 or WP_056844334.1

Sphingolipid metabolism
1. Phosphatidate phosphatase (periplasmic, n-C16:0), EC 3.1.3.4
   H_2O + 1,2-dihexadecanoyl-sn-glycerol 3-phosphate → 1,2-Diacyl-sn-glycerol (dihexadecanoyl, n-C16:0) + Phosphate  (periplasm)

Oxidative phosphorylation
1. Inorganic diphosphatase, EC 3.6.1.1
   H_2O + Diphosphate → H+ + 2 Phosphate  (cytosol)
   Genes: WP_049860823.1 or WP_049862093.1 or WP_056843843.1 or WP_056844911.1

Taurine and hypotaurine metabolism
1. Sulfinoalanine decarboxylase, EC 4.1.1.15, 4.1.1.29
   L-Cysteate + H+ → CO_2 + Taurine  (cytosol)

Plant polysaccharide degradation
1. Sucrose hydrolyzing enzyme, EC 2.4.1.10, 2.4.1.4, 2.4.1.9, 3.2.1.10, 3.2.1.20, 3.2.1.26, 3.2.1.48
   H_2O + Sucrose → D-Fructose + D-Glucose  (cytosol)